One subsystem of Gut microbiome atlas model msp_0026, a genome-scale metabolic model of Paraprevotella clara (metagenomic species pangenome msp_0026): 13 reactions.
The model file names no subsystems; reactions are grouped by the subsystem or pathway that their identifiers have in BiGG, VMH, KEGG or MetaCyc, so a group may be only a fragment of its pathway.

1. 4-Hydroxy-2-oxoglutarate glyoxylate-lyase, EC 4.1.3.16, 4.1.1.3, 4.1.2.14
   4-Hydroxy-2-oxoglutarate -> Pyruvate + Glyoxalate  (cytosol)

2. Glycolate:NAD+ oxidoreductase, EC 1.1.1.26, 1.1.1.29
   NADH + Glyoxalate + H+ -> NAD + Glycolate  (cytosol)

3. (S)-2-Hydroxy-acid:oxygen 2-oxidoreductase, EC 1.1.3.15
   O2 + Glycolate -> H2O2 + Glyoxalate  (cytosol)

4. Formate:NAD+ oxidoreductase, EC 1.2.1.2
   NAD + Formate -> NADH + CO2  (cytosol)

5. glycine synthase, EC 2.1.2.10
   NAD + Glycine + Tetrahydrofolate <-> NADH + CO2 + NH3 + 5-10-Methylenetetrahydrofolate  (cytosol)

6. 2-Phosphoglycolate phosphohydrolase, EC 3.1.3.18
   H2O + 2-Phosphoglycolate -> Phosphate + H+ + Glycolate  (cytosol)

7. Hydroxypyruvate ketol-isomerase, EC 5.3.1.22
   Hydroxypyruvate <-> Tartronate semialdehyde  (cytosol)

8. (R)-Glycerate:NAD+ oxidoreductase, EC 1.1.1.60
   NADH + H+ + Tartronate semialdehyde -> NAD + Glycerate  (cytosol)

9. (R)-Glycerate:NADP+ oxidoreductase, EC 1.1.1.60
   NADPH + H+ + Tartronate semialdehyde -> NADP + Glycerate  (cytosol)

10. Glycol:NAD+ oxidoreductase, EC 1.1.1.77
   NAD + 1,2-Ethanediol <-> NADH + H+ + Glycolaldehyde  (cytosol)

11. Oxalyl-CoA carboxy-lyase, EC 4.1.1.8
   H+ + Oxalyl-CoA -> CO2 + Formyl-CoA  (cytosol)

12. (R)-3-Hydroxybutanoyl-CoA:NADP+ oxidoreductase, EC 1.1.1.36
   NADPH + H+ + Acetoacetyl-CoA -> NADP + (R)-3-Hydroxybutanoyl-CoA  (cytosol)

13. L-Glutamate:ferredoxin oxidoreductase (transaminating), EC 1.4.7.1
   2-Oxoglutarate + L-Glutamine + 2 H+ + 2 Reducedferredoxin -> 2 L-Glutamate + 2 Oxidizedferredoxin  (cytosol)

Subsystem: Glyoxylate and dicarboxylate metabolism